KBase model GCF_000220625.1: Nitrogen metabolism
Organism: Capnocytophaga canimorsus Cc5
3 reactions and 2 genes.
The model file names no subsystems; reactions are grouped by the subsystem or pathway that their identifiers have in BiGG, VMH, KEGG or MetaCyc, so a group may be only a fragment of its pathway.

reaction | equation | compartment | EC | gene rule | PMID
rxn00102_c0: carbonate hydro-lyase (carbon-dioxide-forming) | H+ + H2CO3 <-> H2O + CO2 | cytosol | 4.2.1.1 | CCAN_RS03520 | -
rxn03978_c0: ammonia:ferricytochrome-c oxidoreductase | 2 H2O + NH3 + 6 Cytochrome c3+ <-> 8 H+ + Nitrite + 6 Cytochrome c2+ | cytosol | 1.7.2.2 | CCAN_RS08825 | -
rxn00567_c0: nitric-oxide:ferricytochrome-c oxidoreductase | 2 H+ + Nitrite + Cytochrome c2+ -> H2O + Cytochrome c3+ + NO | cytosol | 1.7.2.1 | - | -

Genes: CCAN_RS03520, CCAN_RS08825